Glycerophospholipid metabolism in Staphylococcus aureus subsp aureus CIGC340D (part 2 of 2)
Subsystem of AGORA2 Staphylococcus aureus subsp aureus CIGC340D, a genome-scale metabolic model of Staphylococcus aureus subsp aureus CIGC340D, version 2.01. It holds 160 reactions and 22 genes.

- CDP-1,2-diisotetradecanoylglycerol (12-methyl-tridecanoyl, iso-C14) + Glycerol 3-phosphate => CMP + H+ + Phosphatidylglycerophosphate (12-methyltridecanoyl, iso-C14) in the cytosol. isotetradecanoyl-CDPdiacylglycerolsn-glycerol-3-phosphate 3-phosphatidyltransferase (EC 2.7.8.5), encoded by DH43_RS12245.
- Glycerol 3-phosphate + H+ + fa3coa,Iso-C15:0 CoA Isopentadecanoyl-CoA => 1-isopentadecanoyl-sn-glycerol 3-phosphate (13-methyl-tetradecanoyl, iso-C15) + CoA in the cytosol. isopentadecanoyl-glycerol-3-phosphate O-acyltransferase (EC 2.3.1.15), encoded by DH43_RS11975 and DH43_RS12590.
- 1-isopentadecanoyl-sn-glycerol 3-phosphate (13-methyl-tetradecanoyl, iso-C15) + fa3coa,Iso-C15:0 CoA Isopentadecanoyl-CoA => CoA + H+ + 1,2-diisopentadecanoyl-sn-glycerol 3-phosphate (13-methyl-tetradecanoyl, iso-C15) in the cytosol. isopentadecanoyl-1-acylglycerol-3-phosphate O-acyltransferase (EC 2.3.1.51), encoded by DH43_RS14370.
- CTP + H+ + 1,2-diisopentadecanoyl-sn-glycerol 3-phosphate (13-methyl-tetradecanoyl, iso-C15) => CDP-1,2-diisopentadecanoylglycerol (13-methyl-tetradecanoyl, iso-C15) + Diphosphate in the cytosol. isopentadecanoyl-phosphatidate cytidylyltransferase (EC 2.7.7.41), encoded by DH43_RS12135.
- CDP-1,2-diisopentadecanoylglycerol (13-methyl-tetradecanoyl, iso-C15) + Glycerol 3-phosphate => CMP + H+ + Phosphatidylglycerophosphate (13-methyltetradecanoyl, iso-C15) in the cytosol. isopentadecanoyl-CDPdiacylglycerolsn-glycerol-3-phosphate 3-phosphatidyltransferase (EC 2.7.8.5), encoded by DH43_RS12245.
- Glycerol 3-phosphate + H+ + fa6coa,Iso-C16:0 CoA Isohexadecanoyl-CoA => 1-isohexadecanoyl-sn-glycerol 3-phosphate (14-methyl-pentadecanoyl, iso-C16) + CoA in the cytosol. isohexadecanoyl-glycerol-3-phosphate O-acyltransferase (EC 2.3.1.15), encoded by DH43_RS12590 and DH43_RS11975.
- 1-isohexadecanoyl-sn-glycerol 3-phosphate (14-methyl-pentadecanoyl, iso-C16) + fa6coa,Iso-C16:0 CoA Isohexadecanoyl-CoA => CoA + H+ + 1,2-diisohexadecanoyl-sn-glycerol 3-phosphate (14-methyl-pentadecanoyl, iso-C16) in the cytosol. isohexadecanoyl-1-acylglycerol-3-phosphate O-acyltransferase (EC 2.3.1.51), encoded by DH43_RS14370.
- CTP + H+ + 1,2-diisohexadecanoyl-sn-glycerol 3-phosphate (14-methyl-pentadecanoyl, iso-C16) => CDP-1,2-diisohexadecanoylglycerol (14-methyl-pentadecanoyl, iso-C16) + Diphosphate in the cytosol. isohexadecanoyl-phosphatidate cytidylyltransferase (EC 2.7.7.41), encoded by DH43_RS12135.
- CDP-1,2-diisohexadecanoylglycerol (14-methyl-pentadecanoyl, iso-C16) + Glycerol 3-phosphate => CMP + H+ + Phosphatidylglycerophosphate (14-methylpentadecanoyl, iso-C16) in the cytosol. isohexadecanoyl-CDPdiacylglycerolsn-glycerol-3-phosphate 3-phosphatidyltransferase (EC 2.7.8.5), encoded by DH43_RS12245.
- Glycerol 3-phosphate + fa11coa, Iso-C17:0 CoA Isoheptadecanoyl-CoA => 1-isoheptadecanoyl-sn-glycerol 3-phosphate (15-methyl-hexadecanoyl, iso-C17) + CoA in the cytosol. isoheptadecanoyl-glycerol-3-phosphate O-acyltransferase (EC 2.3.1.15), encoded by DH43_RS11975 and DH43_RS12590.
- 1-isoheptadecanoyl-sn-glycerol 3-phosphate (15-methyl-hexadecanoyl, iso-C17) + fa11coa, Iso-C17:0 CoA Isoheptadecanoyl-CoA => CoA + 1,2-diisoheptadecanoyl-sn-glycerol 3-phosphate (15-methyl-hexadecanoyl, iso-C17) in the cytosol. isoheptadecanoyl-1-acylglycerol-3-phosphate O-acyltransferase (EC 2.3.1.51), encoded by DH43_RS14370.
- CTP + H+ + 1,2-diisoheptadecanoyl-sn-glycerol 3-phosphate (15-methyl-hexadecanoyl, iso-C17) => CDP-1,2-diisoheptadecanoylglycerol (15-methyl-hexadecanoyl, iso-C17) + Diphosphate in the cytosol. isoheptadecanoyl-phosphatidate cytidylyltransferase (EC 2.7.7.41), encoded by DH43_RS12135.
- CDP-1,2-diisoheptadecanoylglycerol (15-methyl-hexadecanoyl, iso-C17) + Glycerol 3-phosphate => CMP + H+ + Phosphatidylglycerophosphate (15-methyl-hexadecanoyl, iso-C17) in the cytosol. isoheptadecanoyl-CDPdiacylglycerolsn-glycerol-3-phosphate 3-phosphatidyltransferase (EC 2.7.8.5), encoded by DH43_RS12245.
- H2O + Phosphatidylglycerophosphate (15-methyl-hexadecanoyl, iso-C17) => Phosphatidylglycerol (15-methyl-hexadecanoyl, iso-C17) + phosphate in the cytosol. isoheptadecanoyl-Phosphatidylglycerophosphate phosphohydrolase (EC 3.1.3.27), no gene assigned.
- CDP-1,2-diisoheptadecanoylglycerol (15-methyl-hexadecanoyl, iso-C17) + L-serine => CMP + H+ + Phosphatidylserine (15-methyl-hexadecanoyl, iso-C17) in the cytosol. isoheptadecanoyl-CDPdiacylglycerol-serine O-phosphatidyltransferase (EC 2.7.8.8), no gene assigned.
- H+ + Phosphatidylserine (15-methyl-hexadecanoyl, iso-C17) => CO2 + Phosphatidylethanolamine (15-methyl-hexadecanoyl, iso-C17) in the cytosol. isoheptadecanoyl-phosphatidylserine decarboxylase (EC 4.1.1.65), no gene assigned.
- H2O + 1,2-diisoheptadecanoyl-sn-glycerol 3-phosphate (15-methyl-hexadecanoyl, iso-C17) => 1,2-Diisoheptadecanoyl-sn-glycerol + phosphate in the cytosol. isoheptadecanoyl-phosphatidic acid phosphatase (EC 3.1.3.4), no gene assigned.
- 1,2-Diisoheptadecanoyl-sn-glycerol + ATP => ADP + H+ + 1,2-diisoheptadecanoyl-sn-glycerol 3-phosphate (15-methyl-hexadecanoyl, iso-C17) in the cytosol. isoheptadecanoyl-Diacylglycerol kinase (EC 2.7.1.107), encoded by DH43_RS13640.
- CTP + Glycerol 3-phosphate + H+ => CDPglycerol + Diphosphate in the cytosol. glycerol-3-phosphate cytidylyltransferase (EC 2.7.7.39), encoded by DH43_RS09545.
- Glycerol 3-phosphate + NAD+ <=> Dihydroxyacetone phosphate + H+ + NADH in the cytosol. Glycerol-3-Phosphate Dehydrogenase (NAD) (EC 1.1.1.94), encoded by DH43_RS13160.
- Dihydroxyacetone phosphate + H2O => glycerone + phosphate in the cytosol. Alkaline Phosphatase (EC 3.1.3.1), encoded by DH43_RS06465.
- Glycerol 3-phosphate + NADP+ => Dihydroxyacetone phosphate + H+ + NADPH in the cytosol. glycerol-3-phosphate dehydrogenase (NADP) (EC 1.1.1.94), encoded by DH43_RS13160.
- Glycerol 3-phosphate + Ubiquinone-8 => Dihydroxyacetone phosphate + Ubiquinol-8 in the cytosol. glycerol-3-phosphate dehydrogenase (ubiquinone-8) (EC 1.1.99.5), encoded by DH43_RS12330.
- Glycerol 3-phosphate + Menaquinone 8 => Dihydroxyacetone phosphate + Menaquinol 8 in the cytosol. glycerol-3-phosphate dehydrogenase (menaquinone-8) (EC 1.1.99.5), encoded by DH43_RS12330.
- 2-Demethylmenaquinone 8 + Glycerol 3-phosphate => 2-Demethylmenaquinol 8 + Dihydroxyacetone phosphate in the cytosol. glycerol-3-phosphate dehydrogenase (demethylmenaquinone-8) (EC 1.1.99.5), encoded by DH43_RS12330.
- FAD + Glycerol 3-phosphate => Dihydroxyacetone phosphate + FADH2 in the cytosol. glycerol 3 phosphate dehydrogenase FAD irreversible, encoded by DH43_RS12330.
- CDP-1,2-dioctadecanoylglycerol + L-serine => CMP + H+ + phosphatidylserine (dioctadecanoyl, n-C18:0) in the cytosol. Phosphatidylserine syntase (n-C18:0) (EC 2.7.8.8), no gene assigned.
- H+ + phosphatidylserine (dioctadecanoyl, n-C18:0) => CO2 + phosphatidylethanolamine (dioctadecanoyl, n-C18:0) in the cytosol. Phosphatidylserine decarboxylase (n-C18:0) (EC 4.1.1.65), no gene assigned.
- 1,2-Dianteisopentadecanoyl-sn-glycerol + UDPglucose <=> H+ + Monoglucosyl-1,2 dianteisopentadecanoylglycerol + UDP in the cytosol. anteisopentadecanoyl-UDP-glucosyltransferase (monoglucosyl), encoded by DH43_RS10925.
- Monoglucosyl-1,2 dianteisopentadecanoylglycerol + UDPglucose <=> Diglucosyl-1,2 dianteisopentadecanoylglycerol + H+ + UDP in the cytosol. anteisopentadecanoyl-UDP-glucosyltransferase (diglucosyl), encoded by DH43_RS10925.
- ATP + CoA + Pimelate => AMP + Pimeloyl-CoA + Diphosphate in the cytosol. 6-carboxyhexanoate-CoA ligase (EC 6.2.1.14), no gene assigned.
- 1,2-Diacyl-sn-glycerol (didodecanoyl, n-C12:0) + ATP => ADP + H+ + 1,2-didodecanoyl-sn-glycerol 3-phosphate in the cytosol. diacylglycerol kinase (n-C12:0) (EC 2.7.1.107), encoded by DH43_RS13640.
- 1,2-Diacyl-sn-glycerol (ditetradecanoyl, n-C14:0) + ATP => ADP + H+ + 1,2-ditetradecanoyl-sn-glycerol 3-phosphate in the cytosol. diacylglycerol kinase (n-C14:0) (EC 2.7.1.107), encoded by DH43_RS13640.
- 1,2-Diacyl-sn-glycerol (ditetradec-7-enoyl, n-C14:1) + ATP => ADP + H+ + 1,2-ditetradec-7-enoyl-sn-glycerol 3-phosphate in the cytosol. diacylglycerol kinase (n-C14:1) (EC 2.7.1.107), encoded by DH43_RS13640.
- 1,2-Diacyl-sn-glycerol (dihexadecanoyl, n-C16:0) + ATP => ADP + H+ + 1,2-dihexadecanoyl-sn-glycerol 3-phosphate in the cytosol. diacylglycerol kinase (n-C16:0) (EC 2.7.1.107), encoded by DH43_RS13640.
- 1,2-Diacyl-sn-glycerol (dihexadec-9-enoyl, n-C16:1) + ATP => ADP + H+ + 1,2-dihexadec-9-enoyl-sn-glycerol 3-phosphate in the cytosol. diacylglycerol kinase (n-C16:1) (EC 2.7.1.107), encoded by DH43_RS13640.
- 1,2-Diacyl-sn-glycerol (dioctadec-11-enoyl, n-C18:1) + ATP => ADP + H+ + 1,2-dioctadec-11-enoyl-sn-glycerol 3-phosphate in the cytosol. diacylglycerol kinase (n-C18:1) (EC 2.7.1.107), encoded by DH43_RS13640.
- sn-Glycero-3-phosphocholine + H2O => Choline + Glycerol 3-phosphate + H+ in the cytosol. Glycerophosphodiester Phosphodiesterase (Glycerophosphocholine) (EC 3.1.4.2, 3.1.4.46), encoded by (DH43_RS07030 or DH43_RS11425) or (DH43_RS10645 or DH43_RS07810 or DH43_RS14340).
- 1,2-Dianteisopentadecanoyl-sn-glycerol + ATP => ADP + H+ + 1,2-dianteisopentadecanoyl-sn-glycerol 3-phosphate (12-methyl-tetradecanoyl, anteiso-C15) in the cytosol. anteisopentadecanoyl-Diacylglycerol kinase (EC 2.7.1.107), encoded by DH43_RS13640.
- 1,2-Diisohexadecanoyl-sn-glycerol + ATP => ADP + H+ + 1,2-diisohexadecanoyl-sn-glycerol 3-phosphate (14-methyl-pentadecanoyl, iso-C16) in the cytosol. isohexadecanoyl-Diacylglycerol kinase (EC 2.7.1.107), encoded by DH43_RS13640.
- 1,2-Diisopentadecanoyl-sn-glycerol + ATP => ADP + H+ + 1,2-diisopentadecanoyl-sn-glycerol 3-phosphate (13-methyl-tetradecanoyl, iso-C15) in the cytosol. isopentadecanoyl-Diacylglycerol kinase (EC 2.7.1.107), encoded by DH43_RS13640.
- 1,2-Diisotetradecanoyl-sn-glycerol + ATP => ADP + H+ + 1,2-diisotetradecanoyl-sn-glycerol 3-phosphate (12-methyl-tridecanoyl, iso-C14) in the cytosol. isotetradecanoyl-Diacylglycerol kinase (EC 2.7.1.107), encoded by DH43_RS13640.
- 1-Acyl-sn-glycero-3-phosphoethanolamine (n-C12:0) + H2O => laurate + sn-Glycero-3-phosphoethanolamine + H+ in the cytosol. Lysophospholipase L1 (2-acylglycerophosphoethanolamine, n-C12:0) (EC 3.1.1.5), encoded by DH43_RS12335 or DH43_RS14545.
- sn-Glycero-3-phosphoethanolamine + H2O => Ethanolamine + Glycerol 3-phosphate + H+ in the cytosol. Glycerophosphodiester phosphodiesterase (Glycerophosphoethanolamine) (EC 3.1.4.46), encoded by (DH43_RS07030 or DH43_RS11425) or (DH43_RS07810 or DH43_RS14340 or DH43_RS10645).
- 1-Acyl-sn-glycero-3-phosphoethanolamine (n-C14:0) + H2O => sn-Glycero-3-phosphoethanolamine + H+ + tetradecanoate (n-C14:0) in the cytosol. Lysophospholipase L1 (2-acylglycerophosphoethanolamine, n-C14:0) (EC 3.1.1.5), encoded by DH43_RS14545 or DH43_RS12335.
- 1-Acyl-sn-glycero-3-phosphoethanolamine (n-C14:1) + H2O => sn-Glycero-3-phosphoethanolamine + H+ + tetradecenoate (n-C14:1) in the cytosol. Lysophospholipase L1 (2-acylglycerophosphoethanolamine, n-C14:1) (EC 3.1.1.5), encoded by DH43_RS12335 or DH43_RS14545.
- 1-Acyl-sn-glycero-3-phosphoethanolamine (n-C16:0) + H2O => sn-Glycero-3-phosphoethanolamine + H+ + Hexadecanoate (n-C16:0) in the cytosol. Lysophospholipase L1 (2-acylglycerophosphoethanolamine, n-C16:0) (EC 3.1.1.5), encoded by DH43_RS12335 or DH43_RS14545.
- 1-Acyl-sn-glycero-3-phosphoethanolamine (n-C16:1) + H2O => sn-Glycero-3-phosphoethanolamine + H+ + Hexadecenoate (n-C16:1) in the cytosol. Lysophospholipase L1 (2-acylglycerophosphoethanolamine, n-C16:1) (EC 3.1.1.5), encoded by DH43_RS14545 or DH43_RS12335.
- 1-Acyl-sn-glycero-3-phosphoethanolamine (n-C18:0) + H2O => sn-Glycero-3-phosphoethanolamine + H+ + octadecanoate (n-C18:0) in the cytosol. Lysophospholipase L1 (2-acylglycerophosphoethanolamine, n-C18:0) (EC 3.1.1.5), encoded by DH43_RS14545 or DH43_RS12335.
- 1-Acyl-sn-glycero-3-phosphoethanolamine (n-C18:1) + H2O => sn-Glycero-3-phosphoethanolamine + H+ + octadecenoate (n-C18:1) in the cytosol. Lysophospholipase L1 (2-acylglycerophosphoethanolamine, n-C18:1) (EC 3.1.1.5), encoded by DH43_RS14545 or DH43_RS12335.
- 1-Acyl-sn-glycero-3-phosphoglycerol (n-C12:0) + H2O => laurate + Glycerophosphoglycerol + H+ in the cytosol. Lysophospholipase L1 (2-acylglycerophosphoglycerol, n-C12:0) (EC 3.1.1.5), encoded by DH43_RS12335 or DH43_RS14545.
- Glycerophosphoglycerol + H2O => Glycerol 3-phosphate + Glycerol + H+ in the cytosol. Glycerophosphodiester phosphodiesterase (Glycerophosphoglycerol) (EC 3.1.4.46), encoded by (DH43_RS11425 or DH43_RS07030) or (DH43_RS14340 or DH43_RS07810 or DH43_RS10645).
- 1-Acyl-sn-glycero-3-phosphoglycerol (n-C14:0) + H2O => Glycerophosphoglycerol + H+ + tetradecanoate (n-C14:0) in the cytosol. Lysophospholipase L1 (2-acylglycerophosphoglycerol, n-C14:0) (EC 3.1.1.5), encoded by DH43_RS14545 or DH43_RS12335.
- 1-Acyl-sn-glycero-3-phosphoglycerol (n-C14:1) + H2O => Glycerophosphoglycerol + H+ + tetradecenoate (n-C14:1) in the cytosol. Lysophospholipase L1 (2-acylglycerophosphoglycerol, n-C14:1) (EC 3.1.1.5), encoded by DH43_RS12335 or DH43_RS14545.
- 1-Acyl-sn-glycero-3-phosphoglycerol (n-C16:0) + H2O => Glycerophosphoglycerol + H+ + Hexadecanoate (n-C16:0) in the cytosol. Lysophospholipase L1 (2-acylglycerophosphoglycerol, n-C16:0) (EC 3.1.1.5), encoded by DH43_RS12335 or DH43_RS14545.
- 1-Acyl-sn-glycero-3-phosphoglycerol (n-C16:1) + H2O => Glycerophosphoglycerol + H+ + Hexadecenoate (n-C16:1) in the cytosol. Lysophospholipase L1 (2-acylglycerophosphoglycerol, n-C16:1) (EC 3.1.1.5), encoded by DH43_RS14545 or DH43_RS12335.
- 1-Acyl-sn-glycero-3-phosphoglycerol (n-C18:0) + H2O => Glycerophosphoglycerol + H+ + octadecanoate (n-C18:0) in the cytosol. Lysophospholipase L1 (2-acylglycerophosphoglycerol, n-C18:0) (EC 3.1.1.5), encoded by DH43_RS12335 or DH43_RS14545.
- 1-Acyl-sn-glycero-3-phosphoglycerol (n-C18:1) + H2O => Glycerophosphoglycerol + H+ + octadecenoate (n-C18:1) in the cytosol. Lysophospholipase L1 (2-acylglycerophosphoglycerol, n-C18:1) (EC 3.1.1.5), encoded by DH43_RS14545 or DH43_RS12335.
- 2-dodecanoyl-sn-glycerol 3-phosphate + H2O => laurate + Glycerol 3-phosphate + 2 H+ in the cytosol. Lysophospholipase L2 (2-acylglycerophosphotidate, n-C12:0) (EC 3.1.1.5), encoded by DH43_RS14545 or DH43_RS12335.
- 2-tetradecanoyl-sn-glycerol 3-phosphate + H2O => Glycerol 3-phosphate + 2 H+ + tetradecanoate (n-C14:0) in the cytosol. Lysophospholipase L2 (2-acylglycerophosphotidate, n-C14:0) (EC 3.1.1.5), encoded by DH43_RS14545 or DH43_RS12335.
- 2-tetradec-7-enoyl-sn-glycerol 3-phosphate + H2O => Glycerol 3-phosphate + 2 H+ + tetradecenoate (n-C14:1) in the cytosol. Lysophospholipase L2 (2-acylglycerophosphotidate, n-C14:1) (EC 3.1.1.5), encoded by DH43_RS12335 or DH43_RS14545.
- 2-hexadecanoyl-sn-glycerol 3-phosphate + H2O => Glycerol 3-phosphate + 2 H+ + Hexadecanoate (n-C16:0) in the cytosol. Lysophospholipase L2 (2-acylglycerophosphotidate, n-C16:0) (EC 3.1.1.5), encoded by DH43_RS12335 or DH43_RS14545.
- 2-hexadec-9-enoyl-sn-glycerol 3-phosphate + H2O => Glycerol 3-phosphate + 2 H+ + Hexadecenoate (n-C16:1) in the cytosol. Lysophospholipase L2 (2-acylglycerophosphotidate, n-C16:1) (EC 3.1.1.5), encoded by DH43_RS14545 or DH43_RS12335.
- 2-octadecanoyl-sn-glycerol 3-phosphate + H2O => Glycerol 3-phosphate + 2 H+ + octadecanoate (n-C18:0) in the cytosol. Lysophospholipase L2 (2-acylglycerophosphotidate, n-C18:0) (EC 3.1.1.5), encoded by DH43_RS14545 or DH43_RS12335.
- 2-octadec-11-enoyl-sn-glycerol 3-phosphate + H2O => Glycerol 3-phosphate + 2 H+ + octadecenoate (n-C18:1) in the cytosol. Lysophospholipase L2 (2-acylglycerophosphotidate, n-C18:1) (EC 3.1.1.5), encoded by DH43_RS14545 or DH43_RS12335.
- 2-Acyl-sn-glycero-3-phosphoethanolamine (n-C12:0) + H2O => laurate + sn-Glycero-3-phosphoethanolamine + H+ in the cytosol. Lysophospholipase L2 (2-acylglycerophosphoethanolamine, n-C12:0) (EC 3.1.1.5), encoded by DH43_RS12335 or DH43_RS14545.
- 2-Acyl-sn-glycero-3-phosphoethanolamine (n-C14:0) + H2O => sn-Glycero-3-phosphoethanolamine + H+ + tetradecanoate (n-C14:0) in the cytosol. Lysophospholipase L2 (2-acylglycerophosphoethanolamine, n-C14:0) (EC 3.1.1.5), encoded by DH43_RS12335 or DH43_RS14545.
- 2-Acyl-sn-glycero-3-phosphoethanolamine (n-C14:1) + H2O => sn-Glycero-3-phosphoethanolamine + H+ + tetradecenoate (n-C14:1) in the cytosol. Lysophospholipase L2 (2-acylglycerophosphoethanolamine, n-C14:1) (EC 3.1.1.5), encoded by DH43_RS14545 or DH43_RS12335.
- 2-Acyl-sn-glycero-3-phosphoethanolamine (n-C16:0) + H2O => sn-Glycero-3-phosphoethanolamine + H+ + Hexadecanoate (n-C16:0) in the cytosol. Lysophospholipase L2 (2-acylglycerophosphoethanolamine, n-C16:0) (EC 3.1.1.5), encoded by DH43_RS14545 or DH43_RS12335.
- 2-Acyl-sn-glycero-3-phosphoethanolamine (n-C16:1) + H2O => sn-Glycero-3-phosphoethanolamine + H+ + Hexadecenoate (n-C16:1) in the cytosol. Lysophospholipase L2 (2-acylglycerophosphoethanolamine, n-C16:1) (EC 3.1.1.5), encoded by DH43_RS12335 or DH43_RS14545.
- 2-Acyl-sn-glycero-3-phosphoethanolamine (n-C18:0) + H2O => sn-Glycero-3-phosphoethanolamine + H+ + octadecanoate (n-C18:0) in the cytosol. Lysophospholipase L2 (2-acylglycerophosphoethanolamine, n-C18:0) (EC 3.1.1.5), encoded by DH43_RS14545 or DH43_RS12335.
- 2-Acyl-sn-glycero-3-phosphoethanolamine (n-C18:1) + H2O => sn-Glycero-3-phosphoethanolamine + H+ + octadecenoate (n-C18:1) in the cytosol. Lysophospholipase L2 (2-acylglycerophosphoethanolamine, n-C18:1) (EC 3.1.1.5), encoded by DH43_RS14545 or DH43_RS12335.
- 2-Acyl-sn-glycero-3-phosphoglycerol (n-C12:0) + H2O => laurate + Glycerophosphoglycerol + H+ in the cytosol. Lysophospholipase L2 (2-acylglycerophosphoglycerol, n-C12:0) (EC 3.1.1.5), encoded by DH43_RS14545 or DH43_RS12335.
- 2-Acyl-sn-glycero-3-phosphoglycerol (n-C14:0) + H2O => Glycerophosphoglycerol + H+ + tetradecanoate (n-C14:0) in the cytosol. Lysophospholipase L2 (2-acylglycerophosphoglycerol, n-C14:0) (EC 3.1.1.5), encoded by DH43_RS14545 or DH43_RS12335.
- 2-Acyl-sn-glycero-3-phosphoglycerol (n-C14:1) + H2O => Glycerophosphoglycerol + H+ + tetradecenoate (n-C14:1) in the cytosol. Lysophospholipase L2 (2-acylglycerophosphoglycerol, n-C14:1) (EC 3.1.1.5), encoded by DH43_RS14545 or DH43_RS12335.
- 2-Acyl-sn-glycero-3-phosphoglycerol (n-C16:0) + H2O => Glycerophosphoglycerol + H+ + Hexadecanoate (n-C16:0) in the cytosol. Lysophospholipase L2 (2-acylglycerophosphoglycerol, n-C16:0) (EC 3.1.1.5), encoded by DH43_RS14545 or DH43_RS12335.
- 2-Acyl-sn-glycero-3-phosphoglycerol (n-C16:1) + H2O => Glycerophosphoglycerol + H+ + Hexadecenoate (n-C16:1) in the cytosol. Lysophospholipase L2 (2-acylglycerophosphoglycerol, n-C16:1) (EC 3.1.1.5), encoded by DH43_RS12335 or DH43_RS14545.
- 2-Acyl-sn-glycero-3-phosphoglycerol (n-C18:0) + H2O => Glycerophosphoglycerol + H+ + octadecanoate (n-C18:0) in the cytosol. Lysophospholipase L2 (2-acylglycerophosphoglycerol, n-C18:0) (EC 3.1.1.5), encoded by DH43_RS12335 or DH43_RS14545.
- 2-Acyl-sn-glycero-3-phosphoglycerol (n-C18:1) + H2O => Glycerophosphoglycerol + H+ + octadecenoate (n-C18:1) in the cytosol. Lysophospholipase L2 (2-acylglycerophosphoglycerol, n-C18:1) (EC 3.1.1.5), encoded by DH43_RS14545 or DH43_RS12335.